Purine metabolism - Pseudonocardia sp. EC080610-09
KEGG pathway pseq00230
Organism: Pseudonocardia sp. EC080610-09 (Prokaryotes > Bacteria > Actinomycetota > Pseudonocardia)
The steps and any description are KEGG's general ones. This genome's genes are matched to them by orthology.
Class: Metabolism > Nucleotide metabolism

## De novo purine biosynthesis, PRPP + glutamine => IMP (module M00048, complete in this genome)
1) 5-Phospho-alpha-D-ribose 1-diphosphate + L-Glutamine => 5-Phosphoribosylamine. 5-Phosphoribosylamine + Diphosphate + L-Glutamate <=> L-Glutamine + 5-Phospho-alpha-D-ribose 1-diphosphate + H2O (R01072, EC 2.4.2.14). Catalysed by amidophosphoribosyltransferase: AD006_03450.
2) 5-Phosphoribosylamine => 5'-Phosphoribosylglycinamide. ATP + 5-Phosphoribosylamine + Glycine <=> ADP + Orthophosphate + 5'-Phosphoribosylglycinamide (R04144, EC 6.3.4.13). Catalysed by phosphoribosylamine---glycine ligase: AD006_03570.
3) 5'-Phosphoribosylglycinamide => 5'-Phosphoribosyl-N-formylglycinamide. 10-Formyltetrahydrofolate + 5'-Phosphoribosylglycinamide <=> Tetrahydrofolate + 5'-Phosphoribosyl-N-formylglycinamide (R04325, EC 2.1.2.2). Catalysed by phosphoribosylglycinamide formyltransferase 1: AD006_09870. Alternatively: Formate + ATP + 5'-Phosphoribosylglycinamide <=> ADP + Orthophosphate + 5'-Phosphoribosyl-N-formylglycinamide (R06974, EC 6.3.1.21). Catalysed by phosphoribosylglycinamide formyltransferase 2: AD006_16990.
4) 5'-Phosphoribosyl-N-formylglycinamide => 2-(Formamido)-N1-(5'-phosphoribosyl)acetamidine. ATP + 5'-Phosphoribosyl-N-formylglycinamide + L-Glutamine + H2O <=> ADP + Orthophosphate + 2-(Formamido)-N1-(5'-phosphoribosyl)acetamidine + L-Glutamate (R04463, EC 6.3.5.3). Catalysed by phosphoribosylformylglycinamidine synthase subunit PurS: AD006_03470; phosphoribosylformylglycinamidine synthase subunit PurQ / glutaminase: AD006_03465; phosphoribosylformylglycinamidine synthase subunit PurL: AD006_03460.
5) 2-(Formamido)-N1-(5'-phosphoribosyl)acetamidine => Aminoimidazole ribotide. ATP + 2-(Formamido)-N1-(5'-phosphoribosyl)acetamidine <=> ADP + Orthophosphate + Aminoimidazole ribotide (R04208, EC 6.3.3.1). Catalysed by phosphoribosylformylglycinamidine cyclo-ligase: AD006_03445.
6) Aminoimidazole ribotide => 5-Carboxyamino-1-(5-phospho-D-ribosyl)imidazole. ATP + Aminoimidazole ribotide + HCO3- <=> ADP + Orthophosphate + 5-Carboxyamino-1-(5-phospho-D-ribosyl)imidazole (R07404, EC 6.3.4.18). Catalysed by 5-(carboxyamino)imidazole ribonucleotide synthase: AD006_10215.
7) 5-Carboxyamino-1-(5-phospho-D-ribosyl)imidazole <=> 1-(5-Phospho-D-ribosyl)-5-amino-4-imidazolecarboxylate (R07405, EC 5.4.99.18). Catalysed by 5-(carboxyamino)imidazole ribonucleotide mutase: AD006_10220.
8) 1-(5-Phospho-D-ribosyl)-5-amino-4-imidazolecarboxylate <=> 1-(5'-Phosphoribosyl)-5-amino-4-(N-succinocarboxamide)-imidazole. ATP + 1-(5-Phospho-D-ribosyl)-5-amino-4-imidazolecarboxylate + L-Aspartate <=> ADP + Orthophosphate + 1-(5'-Phosphoribosyl)-5-amino-4-(N-succinocarboxamide)-imidazole (R04591, EC 6.3.2.6). Catalysed by phosphoribosylaminoimidazole-succinocarboxamide synthase: AD006_03535.
9) 1-(5'-Phosphoribosyl)-5-amino-4-(N-succinocarboxamide)-imidazole <=> 1-(5'-Phosphoribosyl)-5-amino-4-imidazolecarboxamide. 1-(5'-Phosphoribosyl)-5-amino-4-(N-succinocarboxamide)-imidazole <=> Fumarate + 1-(5'-Phosphoribosyl)-5-amino-4-imidazolecarboxamide (R04559, EC 4.3.2.2). Catalysed by adenylosuccinate lyase: AD006_03540.
10) 1-(5'-Phosphoribosyl)-5-amino-4-imidazolecarboxamide => 1-(5'-Phosphoribosyl)-5-formamido-4-imidazolecarboxamide. 10-Formyltetrahydrofolate + 1-(5'-Phosphoribosyl)-5-amino-4-imidazolecarboxamide <=> Tetrahydrofolate + 1-(5'-Phosphoribosyl)-5-formamido-4-imidazolecarboxamide (R04560, EC 2.1.2.3). Catalysed by phosphoribosylaminoimidazolecarboxamide formyltransferase / IMP cyclohydrolase: purH (AD006_09875).
11) 1-(5'-Phosphoribosyl)-5-formamido-4-imidazolecarboxamide <=> IMP. IMP + H2O <=> 1-(5'-Phosphoribosyl)-5-formamido-4-imidazolecarboxamide (R01127, EC 3.5.4.10). Catalysed by phosphoribosylaminoimidazolecarboxamide formyltransferase / IMP cyclohydrolase: purH.

## Guanine ribonucleotide biosynthesis, IMP => GDP,GTP (module M00050, complete in this genome)
1) IMP => Xanthosine 5'-phosphate. IMP + NAD+ + H2O <=> Xanthosine 5'-phosphate + NADH + H+ (R01130, EC 1.1.1.205). Catalysed by IMP dehydrogenase: AD006_09765.
2) Xanthosine 5'-phosphate => GMP. ATP + Xanthosine 5'-phosphate + Ammonia <=> AMP + Diphosphate + GMP (R01230, EC 6.3.5.2). Catalysed by GMP synthase (glutamine-hydrolysing): guaA (AD006_09795). Alternatively: ATP + Xanthosine 5'-phosphate + L-Glutamine + H2O <=> AMP + Diphosphate + GMP + L-Glutamate (R01231, EC 6.3.5.2). Catalysed by GMP synthase (glutamine-hydrolysing): guaA.
3) GMP <=> GDP. ATP + GMP <=> ADP + GDP (R00332, EC 2.7.4.8). Catalysed by guanylate kinase: AD006_16840.
4) GDP <=> GTP. ATP + GDP <=> ADP + GTP (R00330, EC 2.7.4.6). Catalysed by nucleoside-diphosphate kinase: AD006_13165.

## Adenine ribonucleotide biosynthesis, IMP => ADP,ATP (module M00049, complete in this genome)
1) IMP => N6-(1,2-Dicarboxyethyl)-AMP. GTP + IMP + L-Aspartate <=> GDP + Orthophosphate + N6-(1,2-Dicarboxyethyl)-AMP (R01135, EC 6.3.4.4). Catalysed by adenylosuccinate synthase: AD006_06430.
2) N6-(1,2-Dicarboxyethyl)-AMP => AMP. N6-(1,2-Dicarboxyethyl)-AMP <=> Fumarate + AMP (R01083, EC 4.3.2.2). Catalysed by adenylosuccinate lyase: AD006_03540.
3) AMP <=> ADP. ATP + AMP <=> 2 ADP (R00127, EC 2.7.4.3). Catalysed by adenylate kinase: AD006_09485.
4) ADP <=> ATP. ATP + NDP <=> ADP + Nucleoside triphosphate (R00331, EC 2.7.4.6). Catalysed by nucleoside-diphosphate kinase: AD006_13165.

## Deoxyribonucleotide biosynthesis, ADP/GDP/CDP/UDP => dATP/dGTP/dCTP/dUTP (module M00053, complete in this genome)
1) ADP => dADP. dADP + Thioredoxin disulfide + H2O <=> Thioredoxin + ADP (R02017, EC 1.17.4.1). Catalysed by ribonucleoside-diphosphate reductase alpha chain: AD006_25445, AD006_08210; ribonucleoside-diphosphate reductase beta chain: AD006_09235, AD006_21595, AD006_08205.
2) dADP <=> dATP. ATP + dADP <=> ADP + dATP (R01137, EC 2.7.4.6). Catalysed by nucleoside-diphosphate kinase: AD006_13165.
3) New starting compound: GDP => dGDP. dGDP + Thioredoxin disulfide + H2O <=> GDP + Thioredoxin (R02019, EC 1.17.4.1). Catalysed by ribonucleoside-diphosphate reductase alpha chain: AD006_25445, AD006_08210; ribonucleoside-diphosphate reductase beta chain: AD006_09235, AD006_21595, AD006_08205.
4) dGDP <=> dGTP. ATP + dGDP <=> ADP + dGTP (R01857, EC 2.7.4.6). Catalysed by nucleoside-diphosphate kinase: AD006_13165.
5) New starting compound: CDP => dCDP. dCDP + Thioredoxin disulfide + H2O <=> Thioredoxin + CDP (R02024, EC 1.17.4.1). Catalysed by ribonucleoside-diphosphate reductase alpha chain: AD006_25445, AD006_08210; ribonucleoside-diphosphate reductase beta chain: AD006_09235, AD006_21595, AD006_08205.
6) dCDP => dCTP. ATP + dCDP <=> ADP + dCTP (R02326, EC 2.7.4.6). Catalysed by nucleoside-diphosphate kinase: AD006_13165.
7) New starting compound: UDP => dUDP. dUDP + Thioredoxin disulfide + H2O <=> Thioredoxin + UDP (R02018, EC 1.17.4.1). Catalysed by ribonucleoside-diphosphate reductase alpha chain: AD006_25445, AD006_08210; ribonucleoside-diphosphate reductase beta chain: AD006_09235, AD006_21595, AD006_08205.
8) dUDP => dUTP. ATP + dUDP <=> ADP + dUTP (R02331, EC 2.7.4.6). Catalysed by nucleoside-diphosphate kinase: AD006_13165.

## Adenine ribonucleotide degradation, AMP => Urate (module M00958, partly present)
1) AMP => IMP. Reaction R00181. No gene is listed for this step.
2) IMP => Inosine. IMP + H2O <=> Inosine + Orthophosphate (R01126, EC 3.1.3.5). Catalysed by 5'-nucleotidase: AD006_27650; 5'-nucleotidase: AD006_12145; 5'/3'-nucleotidase: AD006_07045.
3) From the substrate of step 1: AMP => Adenosine. AMP + H2O <=> Adenosine + Orthophosphate (R00183, EC 3.1.3.5). Catalysed by 5'-nucleotidase: AD006_27650; 5'-nucleotidase: AD006_12145; 5'/3'-nucleotidase: AD006_07045.
4) Adenosine => Inosine. Adenosine + H2O <=> Inosine + Ammonia (R01560, EC 3.5.4.4). Catalysed by adenosine deaminase: AD006_10025; purine-nucleoside/S-methyl-5'-thioadenosine phosphorylase / adenosine deaminase: AD006_23180.
5) Inosine <=> Hypoxanthine. Inosine + Orthophosphate <=> Hypoxanthine + alpha-D-Ribose 1-phosphate (R01863, EC 2.4.2.1). Catalysed by purine-nucleoside phosphorylase: AD006_10060; purine-nucleoside/S-methyl-5'-thioadenosine phosphorylase / adenosine deaminase: AD006_23180.
6) Hypoxanthine => Xanthine. Hypoxanthine + NAD+ + H2O <=> Xanthine + NADH + H+ (R01768, EC 1.17.1.4). Catalysed by xanthine dehydrogenase YagR molybdenum-binding subunit: AD006_17440; xanthine dehydrogenase YagS FAD-binding subunit: AD006_17445.
7) Xanthine => Urate. Xanthine + NAD+ + H2O <=> Urate + NADH + H+ (R02103, EC 1.17.1.4). Catalysed by xanthine dehydrogenase YagR molybdenum-binding subunit: AD006_17440; xanthine dehydrogenase YagS FAD-binding subunit: AD006_17445.

## Purine degradation, xanthine => urea (module M00546, partly present)
1) Xanthine => Urate. Reaction R02103 (AD006_17440, AD006_17445), as in step 7 of module M00958.
2) Urate => 5-Hydroxyisourate. Urate + Oxygen + H2O <=> 5-Hydroxyisourate + Hydrogen peroxide (R02106, EC 1.7.3.3). Catalysed by urate oxidase: AD006_21020.
3) 5-Hydroxyisourate => 5-Hydroxy-2-oxo-4-ureido-2,5-dihydro-1H-imidazole-5-carboxylate. 5-Hydroxyisourate + H2O <=> 5-Hydroxy-2-oxo-4-ureido-2,5-dihydro-1H-imidazole-5-carboxylate (R06601, EC 3.5.2.17). Catalysed by 5-hydroxyisourate hydrolase: AD006_21015.
4) 5-Hydroxy-2-oxo-4-ureido-2,5-dihydro-1H-imidazole-5-carboxylate => (S)-Allantoin. 5-Hydroxy-2-oxo-4-ureido-2,5-dihydro-1H-imidazole-5-carboxylate <=> (S)-Allantoin + CO2 (R06604, EC 4.1.1.97). Catalysed by 2-oxo-4-hydroxy-4-carboxy-5-ureidoimidazoline decarboxylase: AD006_21010.
5) (S)-Allantoin <=> Allantoate. (S)-Allantoin + H2O <=> Allantoate (R02425, EC 3.5.2.5). Catalysed by allantoinase: AD006_17380.
6) Allantoate <=> Urea. Reaction R02422. No gene is listed for this step.

## Guanine ribonucleotide degradation, GMP => Urate (module M00959, partly present)
1) GMP => Guanosine. GMP + H2O <=> Guanosine + Orthophosphate (R01227, EC 3.1.3.5). Catalysed by 5'-nucleotidase: AD006_27650; 5'-nucleotidase: AD006_12145; 5'/3'-nucleotidase: AD006_07045.
2) Guanosine <=> Guanine. Guanosine + Orthophosphate <=> Guanine + alpha-D-Ribose 1-phosphate (R02147, EC 2.4.2.1). Catalysed by purine-nucleoside phosphorylase: AD006_10060; purine-nucleoside/S-methyl-5'-thioadenosine phosphorylase / adenosine deaminase: AD006_23180.
3) Guanine => Xanthine. Reaction R01676. No gene is listed for this step.
4) Xanthine => Urate. Reaction R02103 (AD006_17440, AD006_17445), as in step 7 of module M00958.

## Further reactions
D-Ribose 5-phosphate => 5-Phospho-alpha-D-ribose 1-diphosphate. ATP + D-Ribose 5-phosphate <=> AMP + 5-Phospho-alpha-D-ribose 1-diphosphate (R01049, EC 2.7.6.1). Catalysed by ribose-phosphate pyrophosphokinase: AD006_01935.
1-(5'-Phosphoribosyl)-5-amino-4-imidazolecarboxamide <=> 5-Amino-4-imidazolecarboxyamide. 1-(5'-Phosphoribosyl)-5-amino-4-imidazolecarboxamide + Diphosphate <=> 5-Amino-4-imidazolecarboxyamide + 5-Phospho-alpha-D-ribose 1-diphosphate (R04378, EC 2.4.2.7). Catalysed by adenine phosphoribosyltransferase: AD006_16600.
AMP => Adenine. AMP + H2O <=> Adenine + D-Ribose 5-phosphate (R00182, EC 3.2.2.4). Catalysed by AMP nucleosidase: AD006_22285.
Adenine => Hypoxanthine. Adenine + H2O <=> Hypoxanthine + Ammonia (R01244, EC 3.5.4.2). Catalysed by adenine deaminase: AD006_06355.
Hypoxanthine => IMP. IMP + Diphosphate <=> Hypoxanthine + 5-Phospho-alpha-D-ribose 1-diphosphate (R01132, EC 2.4.2.8). Catalysed by hypoxanthine phosphoribosyltransferase: AD006_07095.
Adenine <=> Deoxyadenosine. Deoxyadenosine + Orthophosphate <=> Adenine + 2-Deoxy-D-ribose 1-phosphate (R02557, EC 2.4.2.1). Catalysed by purine-nucleoside phosphorylase: AD006_10060.
dAMP <=> dADP. ATP + dAMP <=> ADP + dADP (R01547, EC 2.7.4.3). Catalysed by adenylate kinase: AD006_09485.
dAMP <=> Deoxyadenosine. dAMP + H2O <=> Deoxyadenosine + Orthophosphate (R02088, EC 3.1.3.5). Catalysed by 5'-nucleotidase: AD006_27650; 5'-nucleotidase: AD006_12145; 5'/3'-nucleotidase: AD006_07045.
Deoxyadenosine => Deoxyinosine. Deoxyadenosine + H2O <=> Deoxyinosine + Ammonia (R02556, EC 3.5.4.4). Catalysed by adenosine deaminase: AD006_10025.
Deoxyinosine <=> Hypoxanthine. Deoxyinosine + Orthophosphate <=> Hypoxanthine + 2-Deoxy-D-ribose 1-phosphate (R02748, EC 2.4.2.1). Catalysed by purine-nucleoside phosphorylase: AD006_10060.
AMP <=> Adenine. AMP + Diphosphate <=> Adenine + 5-Phospho-alpha-D-ribose 1-diphosphate (R00190, EC 2.4.2.7). Catalysed by adenine phosphoribosyltransferase: AD006_16600.
Inosine => Hypoxanthine. Inosine + H2O <=> Hypoxanthine + D-Ribose (R01770, EC 3.2.2.2). Catalysed by inosine/uridine nucleosidase: rihB (AD006_23345).
Adenosine <=> AMP. ATP + Adenosine <=> ADP + AMP (R00185, EC 2.7.1.20). Catalysed by adenosine kinase: AD006_14965.
Adenosine <=> Adenine. Adenosine + Orthophosphate <=> Adenine + alpha-D-Ribose 1-phosphate (R01561, EC 2.4.2.1). Catalysed by purine-nucleoside phosphorylase: AD006_10060; purine-nucleoside/S-methyl-5'-thioadenosine phosphorylase / adenosine deaminase: AD006_23180.
Xanthine => Xanthosine 5'-phosphate. Xanthosine 5'-phosphate + Diphosphate <=> Xanthine + 5-Phospho-alpha-D-ribose 1-diphosphate (R02142, EC 2.4.2.8). Catalysed by hypoxanthine phosphoribosyltransferase: AD006_07095.
Xanthosine 5'-phosphate => Xanthosine. Xanthosine 5'-phosphate + H2O <=> Xanthosine + Orthophosphate (R02719, EC 3.1.3.5). Catalysed by 5'-nucleotidase: AD006_27650; 5'-nucleotidase: AD006_12145; 5'/3'-nucleotidase: AD006_07045.
Xanthosine <=> Xanthine. Xanthosine + Orthophosphate <=> Xanthine + alpha-D-Ribose 1-phosphate (R02297, EC 2.4.2.1). Catalysed by purine-nucleoside phosphorylase: AD006_10060.
(S)-Allantoin <=> (R)(-)-Allantoin (R03925, EC 5.1.99.3). Catalysed by allantoin racemase: AD006_17375.
(S)-Ureidoglycine => (S)-Ureidoglycolate. (S)-Ureidoglycine + H2O <=> (S)-Ureidoglycolate + Ammonia (R05554, EC 3.5.3.26). Catalysed by (S)-ureidoglycine aminohydrolase: AD006_10765.
Urea => HCO3- + Ammonia. Urea + 2 H2O <=> HCO3- + 2 Ammonia (R13420, EC 3.5.1.5). Catalysed by urease subunit alpha: ureC (AD006_20855); urease subunit beta: AD006_20850; urease subunit gamma: AD006_20845.
ADP => P1,P4-Bis(5'-adenosyl)tetraphosphate. ADP + ATP <=> Orthophosphate + P1,P4-Bis(5'-adenosyl)tetraphosphate (R00126, EC 2.7.7.53). Catalysed by ATP adenylyltransferase: AD006_16410.
ATP => 3',5'-Cyclic AMP. ATP <=> 3',5'-Cyclic AMP + Diphosphate (R00089, EC 4.6.1.1). Catalysed by adenylate cyclase: AD006_06875, AD006_17125.
3',5'-Cyclic AMP => AMP. 3',5'-Cyclic AMP + H2O <=> AMP (R00191, EC 3.1.4.53). Catalysed by 3',5'-cyclic-AMP phosphodiesterase: AD006_21775.
GMP => IMP. IMP + Ammonia + NADP+ <=> GMP + NADPH + H+ (R01134, EC 1.7.1.7). Catalysed by GMP reductase: AD006_01560.
Guanine => GMP. GMP + Diphosphate <=> Guanine + 5-Phospho-alpha-D-ribose 1-diphosphate (R01229, EC 2.4.2.8). Catalysed by hypoxanthine phosphoribosyltransferase: AD006_07095.
dGTP => dGMP. dGTP + H2O <=> dGMP + Diphosphate (R01855, EC 3.6.1.-). Catalysed by XTP/dITP diphosphohydrolase: AD006_27595.
dGMP <=> Deoxyguanosine. dGMP + H2O <=> Deoxyguanosine + Orthophosphate (R01968, EC 3.1.3.5). Catalysed by 5'-nucleotidase: AD006_27650; 5'-nucleotidase: AD006_12145; 5'/3'-nucleotidase: AD006_07045.
dGMP <=> dGDP. ATP + dGMP <=> ADP + dGDP (R02090, EC 2.7.4.8). Catalysed by guanylate kinase: AD006_16840.
N6-Succino-2-amino-2'-deoxyadenylate => dZMP. N6-Succino-2-amino-2'-deoxyadenylate <=> dZMP + Fumarate (R12851, EC 4.3.2.2). Catalysed by adenylosuccinate lyase: AD006_03540.
dZMP => dZDP. dZMP + ATP <=> dZDP + ADP (R12852, EC 2.7.4.8). Catalysed by guanylate kinase: AD006_16840.
dZDP => dZTP. dZDP + ATP <=> dZTP + ADP (R12853, EC 2.7.4.6). Catalysed by nucleoside-diphosphate kinase: AD006_13165.
Deoxyguanosine <=> Guanine. Deoxyguanosine + Orthophosphate <=> Guanine + 2-Deoxy-D-ribose 1-phosphate (R01969, EC 2.4.2.1). Catalysed by purine-nucleoside phosphorylase: AD006_10060.
dGTP => Deoxyguanosine. dGTP + H2O <=> Deoxyguanosine + Triphosphate (R01856, EC 3.1.5.1). Catalysed by dGTPase: AD006_13865.
GTP => Guanosine 3'-diphosphate 5'-triphosphate. ATP + GTP <=> AMP + Guanosine 3'-diphosphate 5'-triphosphate (R00429, EC 2.7.6.5). Catalysed by GTP diphosphokinase / guanosine-3',5'-bis(diphosphate) 3'-diphosphatase: AD006_16605.
Guanosine 3'-diphosphate 5'-triphosphate <=> Guanosine 3',5'-bis(diphosphate). Guanosine 3'-diphosphate 5'-triphosphate + H2O <=> Guanosine 3',5'-bis(diphosphate) + Orthophosphate (R03409, EC 3.6.1.11, 3.6.1.40). Catalysed by exopolyphosphatase / guanosine-5'-triphosphate,3'-diphosphate pyrophosphatase: AD006_01755, AD006_08625.
Guanosine 3',5'-bis(diphosphate) <=> GDP. Guanosine 3',5'-bis(diphosphate) + H2O <=> GDP + Diphosphate (R00336, EC 3.1.7.2). Catalysed by GTP diphosphokinase / guanosine-3',5'-bis(diphosphate) 3'-diphosphatase: AD006_16605.
GTP => 3',5'-Cyclic GMP. GTP <=> 3',5'-Cyclic GMP + Diphosphate (R00434, EC 4.6.1.1). Catalysed by adenylate cyclase: AD006_06875, AD006_17125.
IDP <=> ITP. ATP + IDP <=> ADP + ITP (R00722, EC 2.7.4.6). Catalysed by nucleoside-diphosphate kinase: AD006_13165.
ITP => IMP. ITP + H2O <=> IMP + Diphosphate (R00720, EC 3.6.1.66). Catalysed by XTP/dITP diphosphohydrolase: AD006_27595.
alpha-D-Ribose 1-phosphate <=> D-Ribose 5-phosphate (R01057, EC 5.4.2.2). Catalysed by phosphoglucomutase: AD006_20305.
XTP => Xanthosine 5'-phosphate. XTP + H2O <=> Xanthosine 5'-phosphate + Diphosphate (R02720, EC 3.6.1.66). Catalysed by XTP/dITP diphosphohydrolase: AD006_27595.
dIDP <=> dITP. ATP + dIDP <=> ADP + dITP (R03530, EC 2.7.4.6). Catalysed by nucleoside-diphosphate kinase: AD006_13165.
dITP => 2'-Deoxyinosine 5'-phosphate. dITP + H2O <=> 2'-Deoxyinosine 5'-phosphate + Diphosphate (R03531, EC 3.6.1.66). Catalysed by XTP/dITP diphosphohydrolase: AD006_27595.
3'-AMP => Adenosine. 3'-AMP + H2O <=> Adenosine + Orthophosphate (R01562, EC 3.1.3.6). Catalysed by 5'/3'-nucleotidase: AD006_07045.
Guanosine 3'-phosphate => Guanosine. Guanosine 3'-phosphate + H2O <=> Guanosine + Orthophosphate (R02148, EC 3.1.3.6). Catalysed by 5'/3'-nucleotidase: AD006_07045.
Sulfate => Adenylyl sulfate. ATP + Sulfate <=> Diphosphate + Adenylyl sulfate (R00529, EC 2.7.7.4). Catalysed by sulfate adenylyltransferase subunit 1: AD006_13705; sulfate adenylyltransferase subunit 2: AD006_13710.
Adenylyl sulfate => P1,P4-Bis(5'-adenosyl)tetraphosphate. Adenylyl sulfate + ATP <=> Sulfate + P1,P4-Bis(5'-adenosyl)tetraphosphate (R01618, EC 2.7.7.53). Catalysed by ATP adenylyltransferase: AD006_16410.

## Modules complete in this genome
De novo purine biosynthesis, PRPP + glutamine => IMP (M00048)
Adenine ribonucleotide biosynthesis, IMP => ADP,ATP (M00049)
Guanine ribonucleotide biosynthesis, IMP => GDP,GTP (M00050)
Deoxyribonucleotide biosynthesis, ADP/GDP/CDP/UDP => dATP/dGTP/dCTP/dUTP (M00053)
PRPP biosynthesis, ribose-5P => PRPP (M00005)
